Pseudomonas_SEED_model (YongNie-PKU/GSMM-models): Fatty acid elongation
Organism: an organism or community that the file does not name
18 reactions and 10 genes.
The model file names no subsystems; reactions are grouped by the subsystem or pathway that their identifiers have in BiGG, VMH, KEGG or MetaCyc, so a group may be only a fragment of its pathway.

- NAD + (S)-3-Hydroxyhexadecanoyl-CoA <=> NADH + H+ + 3-Oxopalmitoyl-CoA in the cytosol_0. (S)-3-Hydroxyhexadecanoyl-CoA:NAD+ oxidoreductase (EC 1.1.1.211, 1.1.1.35), encoded by ((ENSB:teMZCOLEpWIQ5A- or ENSB:QgceENKjafeNI6B) and unknown gene) or (ENSB:teMZCOLEpWIQ5A- or ENSB:QgceENKjafeNI6B).
- Acetyl-CoA + Myristoyl-CoA <=> CoA + 3-Oxopalmitoyl-CoA in the cytosol_0. myristoyl-CoA:acetylCoA C-myristoyltransferase (EC 2.3.1.155, 2.3.1.16), encoded by ENSB:quinQBvzjUPrJld or (ENSB:5-8gGkxS974f0iU or ENSB:6wY_xBb2MLzScub or ENSB:4jxVcRp414nt9ZD or ENSB:uXnXv1VY5zEN43v or ENSB:n8lFpIcSGo3UJCm).
- Acetyl-CoA + Hexanoyl-CoA <=> CoA + 3-Oxooctanoyl-CoA in the cytosol_0. Hexanoyl-CoA:acetyl-CoA C-acyltransferase (EC 2.3.1.16), encoded by ENSB:quinQBvzjUPrJld or (ENSB:n8lFpIcSGo3UJCm or ENSB:uXnXv1VY5zEN43v or ENSB:4jxVcRp414nt9ZD or ENSB:5-8gGkxS974f0iU or ENSB:6wY_xBb2MLzScub).
- NAD + (S)-Hydroxyoctanoyl-CoA <=> NADH + H+ + 3-Oxooctanoyl-CoA in the cytosol_0. (S)-Hydroxyoctanoyl-CoA:NAD+ oxidoreductase (EC 1.1.1.211, 1.1.1.35), encoded by ((ENSB:teMZCOLEpWIQ5A- or ENSB:QgceENKjafeNI6B) and unknown gene) or (ENSB:teMZCOLEpWIQ5A- or ENSB:QgceENKjafeNI6B).
- (S)-Hydroxydecanoyl-CoA <=> H2O + (2E)-Decenoyl-CoA in the cytosol_0. (S)-Hydroxydecanoyl-CoA hydro-lyase (EC 4.2.1.17, 4.2.1.74), encoded by ENSB:vdUQzJLtu7a5jW6 or ENSB:teMZCOLEpWIQ5A- or ENSB:QgceENKjafeNI6B.
- (S)-3-Hydroxydodecanoyl-CoA <=> H2O + (2E)-Dodecenoyl-CoA in the cytosol_0. (S)-3-Hydroxydodecanoyl-CoA hydro-lyase (EC 4.2.1.17, 4.2.1.74), encoded by ENSB:vdUQzJLtu7a5jW6 or ENSB:teMZCOLEpWIQ5A- or ENSB:QgceENKjafeNI6B.
- NAD + (S)-3-Hydroxytetradecanoyl-CoA <=> NADH + H+ + 3-Oxotetradecanoyl-CoA in the cytosol_0. (S)-3-Hydroxytetradecanoyl-CoA:NAD+ oxidoreductase (EC 1.1.1.211, 1.1.1.35), encoded by ((ENSB:QgceENKjafeNI6B or ENSB:teMZCOLEpWIQ5A-) and unknown gene) or (ENSB:teMZCOLEpWIQ5A- or ENSB:QgceENKjafeNI6B).
- Acetyl-CoA + Lauroyl-CoA <=> CoA + 3-Oxotetradecanoyl-CoA in the cytosol_0. Lauroyl-CoA:acetyl-CoA C-acyltransferase (EC 2.3.1.16), encoded by ENSB:quinQBvzjUPrJld or (ENSB:4jxVcRp414nt9ZD or ENSB:6wY_xBb2MLzScub or ENSB:5-8gGkxS974f0iU or ENSB:n8lFpIcSGo3UJCm or ENSB:uXnXv1VY5zEN43v).
- (S)-3-Hydroxyhexadecanoyl-CoA <=> H2O + (2E)-Hexadecenoyl-CoA in the cytosol_0. (S)-3-Hydroxyhexadecanoyl-CoA hydro-lyase (EC 4.2.1.17, 4.2.1.74), encoded by ENSB:vdUQzJLtu7a5jW6 or ENSB:QgceENKjafeNI6B or ENSB:teMZCOLEpWIQ5A-.
- NAD + (S)-Hydroxydecanoyl-CoA <=> NADH + H+ + 3-Oxodecanoyl-CoA in the cytosol_0. (S)-Hydroxydecanoyl-CoA:NAD+ oxidoreductase (EC 1.1.1.211, 1.1.1.35), encoded by (unknown gene and (ENSB:QgceENKjafeNI6B or ENSB:teMZCOLEpWIQ5A-)) or (ENSB:teMZCOLEpWIQ5A- or ENSB:QgceENKjafeNI6B).
- Acetyl-CoA + Octanoyl-CoA <=> CoA + 3-Oxodecanoyl-CoA in the cytosol_0. Octanoyl-CoA:acetyl-CoA C-acyltransferase (EC 2.3.1.16), encoded by ENSB:quinQBvzjUPrJld or (ENSB:n8lFpIcSGo3UJCm or ENSB:uXnXv1VY5zEN43v or ENSB:4jxVcRp414nt9ZD or ENSB:5-8gGkxS974f0iU or ENSB:6wY_xBb2MLzScub).
- (S)-Hydroxyoctanoyl-CoA <=> H2O + (2E)-Octenoyl-CoA in the cytosol_0. (S)-Hydroxyoctanoyl-CoA hydro-lyase (EC 4.2.1.17, 4.2.1.74), encoded by ENSB:teMZCOLEpWIQ5A- or ENSB:QgceENKjafeNI6B or ENSB:vdUQzJLtu7a5jW6.
- Acetyl-CoA + Decanoyl-CoA <=> CoA + 3-Oxododecanoyl-CoA in the cytosol_0. Decanoyl-CoA:acetyl-CoA C-acyltransferase (EC 2.3.1.16), encoded by ENSB:quinQBvzjUPrJld or (ENSB:n8lFpIcSGo3UJCm or ENSB:uXnXv1VY5zEN43v or ENSB:4jxVcRp414nt9ZD or ENSB:6wY_xBb2MLzScub or ENSB:5-8gGkxS974f0iU).
- NAD + (S)-3-Hydroxydodecanoyl-CoA <=> NADH + H+ + 3-Oxododecanoyl-CoA in the cytosol_0. (S)-3-Hydroxydodecanoyl-CoA:NAD+ oxidoreductase (EC 1.1.1.211, 1.1.1.35), encoded by (unknown gene and (ENSB:QgceENKjafeNI6B or ENSB:teMZCOLEpWIQ5A-)) or (ENSB:teMZCOLEpWIQ5A- or ENSB:QgceENKjafeNI6B).
- NAD + (S)-3-Hydroxyacyl-CoA <=> NADH + H+ + 3-Oxoacyl-CoA in the cytosol_0. (3S)-3-Hydroxyacyl-CoA:NAD+ oxidoreductase (EC 1.1.1.-, 1.1.1.211, 1.1.1.35), encoded by ENSB:teMZCOLEpWIQ5A- or ENSB:QgceENKjafeNI6B.
- NAD + (S)-Hydroxyhexanoyl-CoA <=> NADH + H+ + 3-Oxohexanoyl-CoA in the cytosol_0. (S)-Hydroxyhexanoyl-CoA:NAD+ oxidoreductase (EC 1.1.1.211, 1.1.1.35), encoded by (unknown gene and (ENSB:QgceENKjafeNI6B or ENSB:teMZCOLEpWIQ5A-)) or (ENSB:QgceENKjafeNI6B or ENSB:teMZCOLEpWIQ5A-).
- Acetyl-CoA + Butyryl-CoA <=> CoA + 3-Oxohexanoyl-CoA in the cytosol_0. butanoyl CoA acetyl CoA C butanoyltransferase (EC 2.3.1.16, 2.3.1.9), encoded by ENSB:quinQBvzjUPrJld or (ENSB:uXnXv1VY5zEN43v or ENSB:n8lFpIcSGo3UJCm or ENSB:5-8gGkxS974f0iU or ENSB:6wY_xBb2MLzScub or ENSB:4jxVcRp414nt9ZD) or (ENSB:6wY_xBb2MLzScub or ENSB:lBCaCmerF0_l89t or ENSB:n8lFpIcSGo3UJCm).
- (S)-3-Hydroxytetradecanoyl-CoA <=> H2O + (2E)-Tetradecenoyl-CoA in the cytosol_0. (S)-3-Hydroxytetradecanoyl-CoA hydro-lyase (EC 4.2.1.17, 4.2.1.74), encoded by ENSB:teMZCOLEpWIQ5A- or ENSB:QgceENKjafeNI6B or ENSB:vdUQzJLtu7a5jW6.